One subsystem of Shewanella_baltica_S32_bc27_testmultiplegenomes (TheMEMOLab/SalmonMicrobialGenomeAtlas_SMGA), a genome-scale metabolic model of Shewanella baltica: 8 reactions and 7 genes.
The model file names no subsystems; reactions are grouped by the subsystem or pathway that their identifiers have in BiGG, VMH, KEGG or MetaCyc, so a group may be only a fragment of its pathway.

1. sucrose phosphate alpha D glucosyltransferase, EC 2.4.1.7
   Phosphate + Sucrose ⇌ D-Glucose 1-phosphate + D-Fructose  (cytosol)
   Genes: Shewanella_baltica_S32_bc27__testmultiplegenomes.RAST.CDS.69

2. ATP alpha D glucose 1 phosphate adenylyltransferase, EC 2.7.7.27
   ATP + D-Glucose 1-phosphate → Diphosphate + ADPglucose  (cytosol)
   Genes: Shewanella_baltica_S32_bc27__testmultiplegenomes.RAST.CDS.3240

3. Maltodextrin glucosidase maltotriose, EC 2.4.1.8, 3.2.1.20
   H2O + Maltotriose ⇌ Maltose + D-Glucose  (cytosol)
   Genes: Shewanella_baltica_S32_bc27__testmultiplegenomes.RAST.CDS.2060 or Shewanella_baltica_S32_bc27__testmultiplegenomes.RAST.CDS.2229

4. Maltose phosphate 1 beta D glucosyltransferase, EC 2.4.1.8
   Phosphate + Maltose ⇌ D-Glucose + Beta D Glucose 1 phosphate  (cytosol)
   Genes: Shewanella_baltica_S32_bc27__testmultiplegenomes.RAST.CDS.3242

5. Amylomaltase maltotriose, EC 2.4.1.25, 2.4.1.8, 3.2.1.20
   Maltose + Maltotriose ⇌ D-Glucose + Maltotetraose  (cytosol)
   Genes: Shewanella_baltica_S32_bc27__testmultiplegenomes.RAST.CDS.3245

6. Amylomaltase maltotetraose, EC 2.4.1.25, 2.4.1.8, 3.2.1.20
   Maltose + Maltotetraose ⇌ D-Glucose + Maltopentaose  (cytosol)
   Genes: Shewanella_baltica_S32_bc27__testmultiplegenomes.RAST.CDS.3245

7. Amylomaltase maltopentaose, EC 2.4.1.25, 2.4.1.8, 3.2.1.20
   Maltose + Maltopentaose ⇌ D-Glucose + Maltohexaose  (cytosol)
   Genes: Shewanella_baltica_S32_bc27__testmultiplegenomes.RAST.CDS.3245

8. maltose glucohydrolase, EC 3.2.1.20
   H2O + Maltose → 2 D-Glucose  (cytosol)
   Genes: (Shewanella_baltica_S32_bc27__testmultiplegenomes.RAST.CDS.2229 or Shewanella_baltica_S32_bc27__testmultiplegenomes.RAST.CDS.2060) or Shewanella_baltica_S32_bc27__testmultiplegenomes.RAST.CDS.2429

Genes: Shewanella_baltica_S32_bc27__testmultiplegenomes.RAST.CDS.2229, Shewanella_baltica_S32_bc27__testmultiplegenomes.RAST.CDS.2060, Shewanella_baltica_S32_bc27__testmultiplegenomes.RAST.CDS.2429, Shewanella_baltica_S32_bc27__testmultiplegenomes.RAST.CDS.69, Shewanella_baltica_S32_bc27__testmultiplegenomes.RAST.CDS.3240, Shewanella_baltica_S32_bc27__testmultiplegenomes.RAST.CDS.3242, Shewanella_baltica_S32_bc27__testmultiplegenomes.RAST.CDS.3245

Subsystem: Starch and sucrose metabolism